One subsystem of 1121364.3 (emmamglass/ProbioticsAndWomensHealth), a genome-scale metabolic model of Corynebacterium massiliense DSM 45435: 57 reactions and 43 genes.
The model file names no subsystems; reactions are grouped by the subsystem or pathway that their identifiers have in BiGG, VMH, KEGG or MetaCyc, so a group may be only a fragment of its pathway.
Gene identifiers with a prefix, such as des:DSOUD_3422, appear to be sequence matches in KEGG and can belong to other species.

- Hydracrylic acid + NADP ⇌ 3-Oxopropanoate + NADPH + H+ in the cytosol. 3-Hydroxypropionate:Nadp+ Oxidoreductase (EC 1.1.1.-, 1.1.1.298), encoded by des:DSOUD_3422.
- dCMP + H2O → Deoxycytidine + Phosphate in the cytosol. 5'-Nucleotidase (Dcmp) (EC 3.1.3.-, 3.1.3.5), encoded by kpl:KPaMU14_01875 or bln:Blon_2163 or ibu:IB211_02953c or csp:WM42_2572 or scya:EJ357_42125 or bana:BARAN1_0251.
- CMP + H2O → Cytidine + Phosphate in the cytosol. Cytidine-5'-Monophosphate Phosphohydrolase (EC 3.1.3.5, 3.1.3.91), encoded by kpl:KPaMU14_01875 or bln:Blon_2163 or ibu:IB211_02953c or csp:WM42_2572 or scya:EJ357_42125 or bana:BARAN1_0251.
- dCTP + Cytidine ⇌ CMP + H+ + dCDP in the cytosol. dCTP:cytidine 5'-phosphotransferase (EC 2.7.1.48), encoded by brr:C1N80_08300.
- CDP + trdrd ⇌ dCDP + H2O + trdox in the cytosol. 2'-Deoxycytidine diphosphate:oxidized-thioredoxin 2'-oxidoreductase (EC 1.17.4.1), encoded by car:cauri_2111 or cmin:NCTC10288_00545 or ccj:UL81_09260 or pzi:CWO85_01355 or car:cauri_1894.
- Uridine + dCTP ⇌ H+ + UMP + dCDP in the cytosol. dCTP:uridine 5'-phosphotransferase (EC 2.7.1.48), encoded by brr:C1N80_08300.
- UMP + H2O → Uridine + Phosphate in the cytosol. Rxnqt-4150 (EC 3.1.3.5), encoded by kpl:KPaMU14_01875 or bln:Blon_2163 or ibu:IB211_02953c or csp:WM42_2572 or scya:EJ357_42125 or bana:BARAN1_0251.
- ITP + Uridine ⇌ IDP + H+ + UMP in the cytosol. ITP:uridine 5'-phosphotransferase (EC 2.7.1.48), encoded by brr:C1N80_08300.
- ITP + Cytidine ⇌ CMP + H+ + IDP in the cytosol. ITP:cytidine 5'-phosphotransferase (EC 2.7.1.48), encoded by brr:C1N80_08300.
- Uridine + dUTP ⇌ H+ + UMP + dUDP in the cytosol. dUTP:uridine 5'-phosphotransferase (EC 2.7.1.48), encoded by brr:C1N80_08300.
- dGTP + Uridine ⇌ H+ + UMP + dGDP in the cytosol. dGTP:uridine 5'-phosphotransferase (EC 2.7.1.48), encoded by brr:C1N80_08300.
- GTP + Uridine ⇌ GDP + H+ + UMP in the cytosol. GTP:uridine 5'-phosphotransferase (EC 2.7.1.48), encoded by brr:C1N80_08300.
- UTP + Uridine ⇌ UDP + H+ + UMP in the cytosol. UTP:uridine 5'-phosphotransferase (EC 2.7.1.48), encoded by brr:C1N80_08300.
- Uridine + TTP ⇌ H+ + UMP + dTDP in the cytosol. dTTP:uridine 5'-phosphotransferase (EC 2.7.1.48), encoded by brr:C1N80_08300.
- ATP + Uridine ⇌ ADP + H+ + UMP in the cytosol. ATP:uridine 5'-phosphotransferase (EC 2.7.1.48), encoded by brr:C1N80_08300.
- dATP + Uridine ⇌ H+ + UMP + dADP in the cytosol. dATP:uridine 5'-phosphotransferase (EC 2.7.1.48), encoded by brr:C1N80_08300.
- ATP + H+ + UMP ⇌ ADP + UDP in the cytosol. Ump Kinase (EC 2.7.4.14, 2.7.4.22, 2.7.4.4), encoded by car:cauri_1560 or car:cauri_1321.
- dATP + Cytidine ⇌ CMP + H+ + dADP in the cytosol. dATP:cytidine 5'-phosphotransferase (EC 2.7.1.48), encoded by brr:C1N80_08300.
- TTP + Cytidine ⇌ dTDP + CMP + H+ in the cytosol. dTTP:cytidine 5'-phosphotransferase (EC 2.7.1.48), encoded by brr:C1N80_08300.
- ATP + H+ + dTMP ⇌ ADP + dTDP in the cytosol. Thymidylate Kinase (EC 2.7.4.12, 2.7.4.13, 2.7.4.9), encoded by cee:CENDO_02900.
- ATP + dTDP ⇌ ADP + TTP in the cytosol. Dtdp Phosphotransferase (EC 2.7.4.6), encoded by cee:CENDO_08760.
- dGTP + Cytidine ⇌ CMP + H+ + dGDP in the cytosol. dGTP:cytidine 5'-phosphotransferase (EC 2.7.1.48), encoded by brr:C1N80_08300.
- UDP + trdrd ⇌ dUDP + H2O + trdox in the cytosol. 2'-Deoxyuridine 5'-diphosphate:oxidized-thioredoxin (EC 1.17.4.1), encoded by car:cauri_2111 or cmin:NCTC10288_00545 or ccj:UL81_09260 or pzi:CWO85_01355 or car:cauri_1894.
- dUTP + Cytidine ⇌ CMP + H+ + dUDP in the cytosol. dUTP:cytidine 5'-phosphotransferase (EC 2.7.1.48), encoded by brr:C1N80_08300.
- ATP + H+ + dUMP ⇌ ADP + dUDP in the cytosol. ATP:dUMP phosphotransferase (EC 2.7.4.4, 2.7.4.9), encoded by cee:CENDO_02900.
- ATP + dUDP ⇌ ADP + dUTP in the cytosol. Dudp Phosphotransferase (EC 2.7.4.6), encoded by cee:CENDO_08760.
- dUTP + H2O → PPi + 2 H+ + dUMP in the cytosol. Dutp Pyrophosphatase (EC 3.6.1.19, 3.6.1.23), encoded by gct:GC56T3_0826 or ccj:UL81_09200 or cpho:CPHO_08190 or csan:E3227_08590.
- dUMP + H2O → Deoxyuridine + Phosphate in the cytosol. 5'-Nucleotidase (Dump) (EC 3.1.3.5), encoded by kpl:KPaMU14_01875 or bln:Blon_2163 or ibu:IB211_02953c or csp:WM42_2572 or scya:EJ357_42125 or bana:BARAN1_0251.
- Phosphate + Deoxyuridine ⇌ Uracil + deoxyribose-1-phosphate in the cytosol. deoxyuridine:orthophosphate 2-deoxy-D-ribosyltransferase (EC 2.4.2.1, 2.4.2.23, 2.4.2.3), encoded by cdi:DIP0271.
- Uracil + PRPP → PPi + H+ + UMP in the cytosol. UMP diphosphorylase (EC 2.4.2.9), encoded by caqu:CAQU_06900 or ccj:UL81_02405.
- 5-10-Methylenetetrahydrofolate + dUMP → dTMP + Dihydrofolate in the cytosol. 5,10-Methylenetetrahydrofolate:dUMP C-methyltransferase (EC 2.1.1.45), encoded by csx:CSING_04440.
- dTMP + H2O → Thymidine + Phosphate in the cytosol. 5'-nucleotidase (dTMP) (EC 3.1.3.35, 3.1.3.5), encoded by kpl:KPaMU14_01875 or bln:Blon_2163 or ibu:IB211_02953c or csp:WM42_2572 or scya:EJ357_42125 or bana:BARAN1_0251.
- 5-10-Methylenetetrahydrofolate + dUMP + FADH2 ⇌ FAD + Tetrahydrofolate + dTMP in the cytosol. 5,10-Methylenetetrahydrofolate,Nadph:Dump C-Methyltransferase (EC 2.1.1.148), encoded by ccg:CCASEI_06250.
- H2O + H+ + dCTP ⇌ NH3 + dUTP in the cytosol. Dctp Deaminase (EC 3.5.4.13), encoded by cgj:AR0_13825.
- NADPH + H+ + trdox ⇌ NADP + trdrd in the cytosol. Thioredoxin Reductase (Nadph) (EC 1.6.4.5, 1.8.1.9), encoded by msal:DSM43276_02439 or ffa:FFWV33_10370 or mmin:MMIN_38450 or ccj:UL81_11540 or rop:ROP_71870.
- ATP + dCDP ⇌ ADP + dCTP in the cytosol. Dcdp Phosphotransferase (EC 2.7.4.6), encoded by cee:CENDO_08760.
- ATP + H+ + dCMP ⇌ ADP + dCDP in the cytosol. Cytidylate Kinase (EC 2.7.4.14, 2.7.4.25), encoded by car:cauri_1321.
- UTP + Cytidine ⇌ UDP + CMP + H+ in the cytosol. UTP:cytidine 5'-phosphotransferase (EC 2.7.1.48), encoded by brr:C1N80_08300.
- ATP + Cytidine ⇌ ADP + CMP + H+ in the cytosol. ATP:cytidine 5'-phosphotransferase (EC 2.7.1.-, 2.7.1.213, 2.7.1.48), encoded by brr:C1N80_08300.
- GTP + Cytidine ⇌ GDP + CMP + H+ in the cytosol. GTP:cytidine 5'-phosphotransferase (EC 2.7.1.-, 2.7.1.48), encoded by brr:C1N80_08300.
- UppppU + H2O → UTP + H+ + UMP in the cytosol. P1,P4-Bis(5'-Uridyl)-Tetraphosphate Uridylohydrolase (EC 3.6.1.17), encoded by tth:TT_C1859 or ruk:A4V00_00475.
- H2O + CTP + H+ ⇌ NH3 + UTP in the cytosol. CTP aminohydrolase (EC 3.5.4.13), encoded by cgj:AR0_13825.
- H2O + ATP + L-Glutamine + UTP → ADP + Phosphate + L-Glutamate + CTP + 2 H+ in the cytosol. CTP synthase (EC 6.3.4.2), encoded by hhm:BN341_18130.
- ATP + CDP ⇌ ADP + CTP in the cytosol. ATP:CDP phosphotransferase (EC 2.7.4.6), encoded by cee:CENDO_08760.
- ATP + NH3 + UTP → ADP + Phosphate + CTP + 2 H+ in the cytosol. Utp:Ammonia Ligase (Adp-Forming) (EC 6.3.4.2), encoded by hhm:BN341_18130.
- ATP + UDP ⇌ ADP + UTP in the cytosol. ATP:UDP phosphotransferase (EC 2.7.4.6), encoded by cee:CENDO_08760.
- Orotidylic acid + PPi + H+ ⇌ Orotate + PRPP in the cytosol. OPRT (EC 2.4.2.10), encoded by cpl:Cp3995_1915.
- S-Dihydroorotate + Chinone ⇌ Quinol + Orotate in the cytosol. (S)-dihydroorotate:quinone oxidoreductase (EC 1.3.5.2), encoded by ccj:UL81_06085.
- 5-Methylcytosine + H2O + H+ ⇌ Thymine + NH3 in the cytosol. 5-Methylcytosine aminohydrolase (EC 3.5.4.1), encoded by sfa:Sfla_2548.
- H+ + Orotidylic acid → CO2 + UMP in the cytosol. ODCase (EC 4.1.1.23), encoded by csx:CSING_06545.
- H2O + CMP ⇌ Cytosine + alpha-D-Ribose 5-phosphate in the cytosol. Cytidine-5'-Monophosphate Phosphoribohydrolase (EC 3.2.2.10), encoded by fpp:FPB0191_02241.
- Cytosine + H2O + H+ → NH3 + Uracil in the cytosol. Cytosine aminohydrolase (EC 3.5.4.1), encoded by sfa:Sfla_2548.
- H2O + 2 ATP + L-Glutamine + H2CO3 → 2 ADP + Phosphate + L-Glutamate + 2 H+ + Carbamoylphosphate in the cytosol. CARBPSYN-RXN (EC 6.3.5.5), encoded by haxi:HAALTHF_04080n.
- L-Aspartate + Carbamoylphosphate → Phosphate + H+ + N-Carbamoyl-L-aspartate in the cytosol. ASPCARBTRANS-RXN (EC 2.1.3.2), encoded by cgl:NCgl1550.
- N-Carbamoyl-L-aspartate + H+ ⇌ H2O + S-Dihydroorotate in the cytosol. Dihydroorotase (EC 3.5.2.3), encoded by cvt:B843_07540.
- 2'-Deoxy-5-hydroxymethylcytidine-5'-diphosphate + ATP ⇌ 2'-Deoxy-5-hydroxymethylcytidine-5'-triphosphate + ADP in the cytosol. Atp:2'-Deoxy-5-Hydroxymethylcytidine-5'-Diphosphate Phosphotransferase (EC 2.7.4.6), encoded by cee:CENDO_08760.
- ATP + CMP + H+ ⇌ ADP + CDP in the cytosol. Cytidylate Kinase (EC 2.7.4.14, 2.7.4.25), encoded by car:cauri_1321.

Genes: car:cauri_2111, cmin:NCTC10288_00545, ccj:UL81_09260, pzi:CWO85_01355, car:cauri_1894, des:DSOUD_3422, kpl:KPaMU14_01875, bln:Blon_2163, ibu:IB211_02953c, csp:WM42_2572, scya:EJ357_42125, bana:BARAN1_0251, gct:GC56T3_0826, ccj:UL81_09200, cpho:CPHO_08190, csan:E3227_08590, tth:TT_C1859, ruk:A4V00_00475, brr:C1N80_08300, caqu:CAQU_06900, ccj:UL81_02405, cpl:Cp3995_1915, ccj:UL81_06085, sfa:Sfla_2548, csx:CSING_06545, msal:DSM43276_02439, ffa:FFWV33_10370, mmin:MMIN_38450, ccj:UL81_11540, rop:ROP_71870, cee:CENDO_02900, csx:CSING_04440, cgj:AR0_13825, fpp:FPB0191_02241, hhm:BN341_18130, cdi:DIP0271, haxi:HAALTHF_04080n, car:cauri_1560, car:cauri_1321, cvt:B843_07540, ccg:CCASEI_06250, cee:CENDO_08760, cgl:NCgl1550

Subsystem: Pyrimidine metabolism